A KEGG organism pathway
Organism: Brucella canis HSK A52141 (Prokaryotes > Bacteria > Alphaproteobacteria > Brucella)
The steps and any description are KEGG's general ones. This genome's genes are matched to them by orthology.

[Genes]
* BCA52141_I3195: DNA-directed RNA polymerase subunit beta [K03043; EC 2.7.7.6]
* BCA52141_I3198: DNA-directed RNA polymerase subunit beta [K03046; EC 2.7.7.6]
* BCA52141_I3238: DNA-directed RNA polymerase subunit alpha [K03040; EC 2.7.7.6]
* BCA52141_I0679: DNA-directed RNA polymerase subunit omega [K03060; EC 2.7.7.6]

This pathway is RNA polymerase - Brucella canis HSK A52141.
KEGG pathway bsk03020
Class: Genetic Information Processing > Transcription
